868 (emmaatlls/git_repository_emma): Alternate Carbon and Nitrogen source, Dipeptide Metabolism
Organism: an organism or community that the file does not name
19 reactions and 3 genes.
The model file names no subsystems; reactions are grouped by the subsystem or pathway that their identifiers have in BiGG, VMH, KEGG or MetaCyc, so a group may be only a fragment of its pathway.

1. 1 Pyrroline 2 carboxylate cyclation
   5-Amino-2-oxopentanoate <=> 1-Pyrroline-2-carboxylate + H2O + H+  (cytosol)
   Genes: none (spontaneous)

2. Aminopeptidase  Ala His
   L alaninylhistidine + H2O => L-Alanine + L-Histidine  (cytosol)
   Genes: NCJNGA_02948 or NCJNGA_04518

3. Aminopeptidase  Ala Leu
   L alaninylleucine + H2O => L-Alanine + L-Leucine  (cytosol)
   Genes: NCJNGA_02948 or NCJNGA_04518

4. Hydrolysis of Leucylleucine in the small intestine for cellular uptake, EC 3.4.13
   H2O + Leucylleucine <=> 2 L-Leucine  (cytosol)
   Genes: NCJNGA_02948 or NCJNGA_04518

5. Aminopeptidase  Ala Thr
   L alaninylthreonine + H2O => L-Alanine + L-Threonine  (cytosol)
   Genes: NCJNGA_02948 or NCJNGA_04518

6. Aminopeptidase  Ala Trp
   L alaninyltryptophan + H2O => L-Alanine + L-Tryptophan  (cytosol)
   Genes: NCJNGA_02948 or NCJNGA_04518

7. Aminopeptidase  Gly Gln
   L glycinylglutamine + H2O => L-Glutamine + Glycine  (cytosol)
   Genes: NCJNGA_02948 or NCJNGA_04518

8. Aminopeptidase  Gly Glu
   L glycinylglutamate + H2O => L-Glutamate + Glycine  (cytosol)
   Genes: NCJNGA_02948 or NCJNGA_04518

9. Aminopeptidase  Gly Met
   L Glycinylmethionine + H2O => Glycine + L-Methionine  (cytosol)
   Genes: NCJNGA_02948 or NCJNGA_04518

10. Aminopeptidase  Gly Ser
   L glycinylserine + H2O => Glycine + L-Serine  (cytosol)
   Genes: NCJNGA_02948 or NCJNGA_04518

11. Aminopeptidase  His Gly
   H2O + L histidinylglycine => Glycine + L-Histidine  (cytosol)
   Genes: NCJNGA_02948 or NCJNGA_04518

12. Aminopeptidase  His His
   H2O + L histidinylhistidine => 2 L-Histidine  (cytosol)
   Genes: NCJNGA_02948 or NCJNGA_04518

13. Beta Alaninamide amidohydrolase
   Beta Alaninamide + H2O => Beta-Alanine + Ammonium  (cytosol)
   Genes: NCJNGA_01599

14. Beta alanine L alanine dipeptidase
   Beta alanylL alanine + H2O => D-Alanine + L-Alanine  (cytosol)
   Genes: NCJNGA_01599

15. Beta alanine beta alanine dipeptidase
   Beta alanyl beta alanine + H2O => 2 D-Alanine  (cytosol)
   Genes: NCJNGA_01599

16. Beta alanine L glycine dipeptidase
   Beta alanylL glycine + H2O => D-Alanine + Glycine  (cytosol)
   Genes: NCJNGA_01599

17. Beta alanine L leucine dipeptidase
   Beta alanylL leucine + H2O => D-Alanine + L-Leucine  (cytosol)
   Genes: NCJNGA_01599

18. Hydrolysis of glycylycine for uptake
   Glycylglycine + H2O => 2 Glycine  (cytosol)
   Genes: NCJNGA_02948 or NCJNGA_04518

19. Hydrolysis of glycylphenylalanine, EC 3.4.11.2
   Glycylphenylalanine + H2O => Glycine + L-Phenylalanine  (cytosol)
   Genes: NCJNGA_02948 or NCJNGA_04518

Genes: NCJNGA_02948, NCJNGA_04518, NCJNGA_01599